Lipopolysaccharide biosynthesis in Escherichia coli O139:H28 (strain E24377A / ETEC)
Subsystem of Path2Models BMID000000141502, a genome-scale metabolic model of Escherichia coli O139:H28 (strain E24377A / ETEC). It holds 21 reactions and 29 genes.
The model assigns no subsystems; reactions are grouped by the KEGG pathway of their KEGG reaction, so a group may be only a fragment of its pathway. Arrows are two-way because the pipeline did not curate directions.

1. UDPglucose:lipopolysaccharide glucosyltransferase (MNXR59304_i), EC 2.4.1.-, 2.4.1.58
   UDP + D-glucosyllipopolysaccharide <=> 1-acyl-sn-glycero-3-phosphoserine + UDP-D-glucose(2-)  (intracellular)
   Genes: EcE24377A_4129
   KEGG R01994

2. D-glycero-beta-D-manno-heptose-7-phosphate aldose-ketose-isomerase (MNXR4759_i), EC 5.3.1.28
   sedoheptulose 7-phosphate(2-) <=> D-glycero-beta-D-manno-heptose 7-phosphate  (intracellular)
   Genes: EcE24377A_0254
   KEGG R05645

3. ATP:D-glycero-beta-D-manno-heptose 7-phosphate 1-phosphotransferase (MNXR2785_i), EC 2.7.1.167
   H(+) + D-glycero-beta-D-manno-heptose 1,7-bisphosphate + ADP <=> D-glycero-beta-D-manno-heptose 7-phosphate + ATP  (intracellular)
   Genes: EcE24377A_3515
   KEGG R05646

4. D-glycero-beta-D-manno-heptose 1,7-bisphosphate 7-phosphohydrolase (MNXR2786_i), EC 3.1.3.82
   D-glycero-beta-D-manno-heptose 1,7-bisphosphate + H2O <=> D-glycero-beta-D-manno-heptose 1-phosphate + phosphate  (intracellular)
   Genes: EcE24377A_0207 or MetaCyc_GH7P_205_MONOMER
   KEGG R05647

5. ATP:D-glycero-beta-D-manno-heptose 1-phosphate adenylyltransferase (MNXR55602_i), EC 2.7.7.70
   H(+) + D-glycero-beta-D-manno-heptose 1-phosphate + ATP <=> diphosphate(3-) + ADP-D-glycero-D-manno-heptose(2-)  (intracellular)
   Genes: EcE24377A_3515 or MetaCyc_GH7P_3496_MONOMER
   KEGG R05644

6. ADP-D-glycero-D-manno-heptose 6-epimerase (MNXR55011_i), EC 5.1.3.20
   ADP-D-glycero-D-manno-heptose(2-) <=> ADP-L-glycero-beta-D-manno-heptose  (intracellular)
   Genes: EcE24377A_4122 or MetaCyc_GH7P_4099_MONOMER
   KEGG R05176

7. CTP:3-deoxy-D-manno-octulosonate cytidylyltransferase (MNXR3174_i), EC 2.7.7.38
   H(+) + diphosphate(3-) + CMP-3-deoxy-D-manno-octulosonate <=> CTP(3-) + 3-deoxy-D-manno-octulosonate  (intracellular)
   Genes: EcE24377A_1016 or MetaCyc_GH7P_1008_MONOMER
   KEGG R03351

8. 3-Deoxy-D-manno-octulosonate-8-phosphate 8-phosphohydrolase (MNXR3175_i), EC 3.1.3.45
   phosphate + 3-deoxy-D-manno-octulosonate <=> 8-phosphonato-3-deoxy-D-manno-oct-2-ulosonate(3-) + H2O  (intracellular)
   Genes: EcE24377A_3686 or MetaCyc_GH7P_3664_MONOMER
   KEGG R03350

9. phosphoenolpyruvate:D-arabinose-5-phosphate C-(1-carboxyvinyl)transferase (phosphate-hydrolysing, 2-carboxy-2-oxoethyl-forming) (MNXR3176_i), EC 2.5.1.55, 4.1.2.16
   D-arabinose 5-phosphate + H2O + phosphoenolpyruvate <=> 8-phosphonato-3-deoxy-D-manno-oct-2-ulosonate(3-) + phosphate  (intracellular)
   Genes: EcE24377A_1363 or MetaCyc_GH7P_1353_MONOMER
   KEGG R03254

10. R05075 (MNXR26675_i), EC 2.3.1.-
   holo-[acyl-carrier protein] + Kdo2-lipid A(6-) <=> (KDO)2-(lauroyl)-lipid IVA + myristoyl-[acyl-carrier protein]  (intracellular)
   Genes: EcE24377A_2085
   KEGG R05075

11. R05146 (MNXR37169_i), EC 2.3.1.-
   (KDO)2-(lauroyl)-lipid IVA + holo-[acyl-carrier protein] <=> a dodecanoyl-[acp] + (KDO)2-lipid IVA  (intracellular)
   Genes: EcE24377A_1176 or MetaCyc_GH7P_1167_MONOMER
   KEGG R05146

12. CMP-3-deoxy-D-manno-oct-2-ulosonate:(KDO)-lipid IVA 3-deoxy-D-manno-oct-2-ulosonate transferase (MNXR3620_i), EC 2.4.99.13
   H(+) + CMP + (KDO)2-lipid IVA <=> (KDO)-lipid IVA + CMP-3-deoxy-D-manno-octulosonate  (intracellular)
   Genes: EcE24377A_4134 or MetaCyc_GH7P_4111_MONOMER
   KEGG R05074, R06285

13. CMP-3-deoxy-D-manno-oct-2-ulosonate:lipid IVA 3-deoxy-D-manno-oct-2-ulosonate transferase (MNXR3619_i), EC 2.4.99.12
   H(+) + (KDO)-lipid IVA + CMP <=> lipid IVA(4-) + CMP-3-deoxy-D-manno-octulosonate  (intracellular)
   Genes: EcE24377A_4134 or MetaCyc_GH7P_4111_MONOMER
   KEGG R04658

14. ATP:2,3,2',3'-tetrakis(3-hydroxytetradecanoyl)-D-glucosaminyl-beta-D-1,6-glucosaminyl-alpha-phosphate 4-O'-phosphotransferase (MNXR5010_i), EC 2.7.1.130
   H(+) + lipid IVA(4-) + ADP <=> lipid A disaccharide + ATP  (intracellular)
   Genes: EcE24377A_1013 or MetaCyc_GH7P_1005_MONOMER
   KEGG R04657

15. UDP-2,3-bis(3-hydroxytetradecanoyl)glucosamine:2,3-bis-(3-hydroxytetradecanoyl)-alpha-D-glucosaminyl-1-phosphate 2,3-bis(3-hydroxytetradecanoyl)-glucosaminyltransferase (MNXR55674_i), EC 2.4.1.182
   H(+) + lipid A disaccharide + UDP <=> UDP-2,3-bis(3-hydroxytetradecanoyl)-D-glucosamine(2-) + lipid X(2-)  (intracellular)
   Genes: EcE24377A_0186 or MetaCyc_GH7P_184_MONOMER
   KEGG R04606

16. UDP-2,3-bis[(3R)-3-hydroxymyristoyl]-alpha-D-glucosamine 2,3-bis[(3R)-3-hydroxymyristoyl]-beta-D-glucosaminyl 1-phosphate phosphohydrolase (MNXR5314_i), EC 3.6.1.54
   2 H(+) + lipid X(2-) + UMP(2-) <=> UDP-2,3-bis(3-hydroxytetradecanoyl)-D-glucosamine(2-) + H2O  (intracellular)
   Genes: EcE24377A_0563 or MetaCyc_GH7P_560_MONOMER
   KEGG R04549

17. (3R)-3-hydroxymyristoyl-[acyl-carrier protein]:UDP-3-O-[(3R)-3-hydroxymyristoyl]-alpha-D-glucosamine N-acetyltransferase (MNXR36061_i), EC 2.3.1.191
   UDP-2,3-bis(3-hydroxytetradecanoyl)-D-glucosamine(2-) + holo-[acyl-carrier protein] <=> (3R)-3-Hydroxytetradecanoyl-[acyl-carrier protein] + UDP-3-O-[(3R)-3-hydroxytetradecanoyl]-D-glucosamine(1-)  (intracellular)
   Genes: EcE24377A_0183
   KEGG R04550

18. (R)-3-Hydroxytetradecanoly-[acyl-carrier-protein]:UDP-N-acetyl-glucosamine 3-O-(3-hydroxytetradecanoyl)transferase (MNXR36064_i), EC 2.3.1.129
   UDP-3-O-[(3R)-3-hydroxytetradecanoyl]-N-acetyl-alpha-D-glucosamine + holo-[acyl-carrier protein] <=> (3R)-3-Hydroxytetradecanoyl-[acyl-carrier protein] + UDP-N-acetyl-alpha-D-glucosamine(2-)  (intracellular)
   Genes: EcE24377A_0185
   KEGG R04567

19. UDP-3-O-[(3R)-3-hydroxymyristoyl]-N-acetylglucosamine amidohydrolase (MNXR56025_i), EC 3.5.1.108
   H2O + UDP-3-O-[(3R)-3-hydroxytetradecanoyl]-N-acetyl-alpha-D-glucosamine <=> UDP-3-O-[(3R)-3-hydroxytetradecanoyl]-D-glucosamine(1-) + acetate  (intracellular)
   Genes: EcE24377A_0098 or MetaCyc_GH7P_98_MONOMER
   KEGG R04587

20. D-glycero-alpha-D-manno-heptose 1,7-bisphosphate 7-phosphohydrolase (MNXR9056_i), EC 3.1.3.83
   H2O + D-glycero-alpha-D-manno-heptose 1,7-bisphosphate <=> D-glycero-alpha-D-manno-heptose 1-phosphate + phosphate  (intracellular)
   Genes: EcE24377A_0207
   KEGG R09771

21. D-glycero-alpha-D-manno-heptose 7-phosphate aldose-ketose-isomerase (MNXR19003_i), EC 5.3.1.28
   sedoheptulose 7-phosphate(2-) <=> D-glycero-alpha-D-manno-heptose 7-phosphate  (intracellular)
   Genes: EcE24377A_0254
   KEGG R09769